# Cardiolipin Biosynthesis CL(i-13:0/i-16:0/i-24:0/a-17:0) (SMP0058493, PW059418)

Organism: Homo sapiens
Category: Disease

## Summary
Cardiolipin (CL) is an important component of the inner mitochondrial membrane where it constitutes about 20% of the total lipid composition. It is essential for the optimal function of numerous enzymes that are involved in mitochondrial energy metabolism. (Wikipedia) Cardiolipin biosynthesis occurs mainly in the mitochondria, but there also exists an alternative synthesis route for CDP-diacylglycerol that takes place in the endoplasmic reticulum. This second route may supplement this pathway. All membrane-localized enzymes are coloured dark green in the image. First, dihydroxyacetone phosphate (or glycerone phosphate) from glycolysis is used by the cytosolic enzyme glycerol-3-phosphate dehydrogenase [NAD(+)] to synthesize sn-glycerol 3-phosphate. Second, the mitochondrial outer membrane enzyme glycerol-3-phosphate acyltransferase esterifies an acyl-group to the sn-1 position of sn-glycerol 3-phosphate to form 1-acyl-sn-glycerol 3-phosphate (lysophosphatidic acid or LPA). Third, the enzyme 1-acyl-sn-glycerol-3-phosphate acyltransferase converts LPA into phosphatidic acid (PA or 1,2-diacyl-sn-glycerol 3-phosphate) by esterifying an acyl-group to the sn-2 position of the glycerol backbone. PA is then transferred to the inner mitochondrial membrane to continue cardiolipin synthesis. Fourth, magnesium-dependent phosphatidate cytidylyltransferase catalyzes the conversion of PA into CDP-diacylglycerol. Fifth, CDP-diacylglycerol--glycerol-3-phosphate 3-phosphatidyltransferase synthesizes phosphatidylglycerophosphate (PGP). Sixth, phosphatidylglycerophosphatase and protein-tyrosine phosphatase dephosphorylates PGP to form phosphatidylglycerol (PG). Last, cardiolipin synthase catalyzes the synthesis of cardiolipin by transferring a phosphatidyl group from a second CDP-diacylglycerol to PG. It requires a divalent metal cation cofactor. Newly synthesized cardiolipins undergo remodeling, a process carried out by the enzyme tafazzin. A mutated tafazzin gene disrupts this post-synthetic remodeling and causes Barth syndrome (BTHS), an X-linked human disease (PMID: 16973164). BTHS patients seem to lack acyl specificity and consequently, many potential cardiolipin species can exist (PMID: 16226238).

## Steps
1. NADH + Dihydroxyacetone phosphate + Hydrogen Ion => NAD + Glycerol 3-phosphate; catalyst: Glycerol-3-phosphate dehydrogenase [NAD(+)], cytoplasmic (GPD1)
2. Isotridecanoyl-CoA + Glycerol 3-phosphate => Coenzyme A + LPA(i-13:0/0:0); catalyst: Glycerol-3-phosphate acyltransferase 1, mitochondrial (GPAM)
3. LPA(i-13:0/0:0) + Isohexadecanoyl-CoA => Coenzyme A + PA(i-13:0/i-16:0); catalyst: 1-acyl-sn-glycerol-3-phosphate acyltransferase epsilon (AGPAT5)
4. PA(i-13:0/i-16:0) + Cytidine triphosphate => CDP-DG(i-13:0/i-16:0) + Pyrophosphate; catalyst: Phosphatidate cytidylyltransferase 2 (CDS2); EC 2.7.7.41
5. CDP-DG(i-13:0/i-16:0) + Glycerol 3-phosphate => Cytidine monophosphate + PGP(i-13:0/i-16:0); catalyst: CDP-diacylglycerol--glycerol-3-phosphate 3-phosphatidyltransferase, mitochondrial (PGS1); EC 2.7.8.5
6. Water + PGP(i-13:0/i-16:0) => PG(i-13:0/i-16:0) + Phosphate; catalyst: Phosphatidylglycerophosphatase and protein-tyrosine phosphatase 1 (PTPMT1)
7. PG(i-13:0/i-16:0) + CDP-DG(i-24:0/a-17:0) => Cytidine monophosphate + CL(i-13:0/i-16:0/i-24:0/a-17:0); catalyst: Cardiolipin synthase (CRLS1)

## Linked pathways
Glycolysis via Dihydroxyacetone phosphate

## Proteins
Phosphatidate cytidylyltransferase 2 (CDS2, O95674); Cardiolipin synthase (CRLS1, Q9UJA2); CDP-diacylglycerol--glycerol-3-phosphate 3-phosphatidyltransferase, mitochondrial (PGS1, Q32NB8); Glycerol-3-phosphate acyltransferase 1, mitochondrial (GPAM, Q9HCL2); Glycerol-3-phosphate dehydrogenase [NAD(+)], cytoplasmic (GPD1, P21695); Phosphatidylglycerophosphatase and protein-tyrosine phosphatase 1 (PTPMT1, Q8WUK0); 1-acyl-sn-glycerol-3-phosphate acyltransferase epsilon (AGPAT5, Q9NUQ2)

## Metabolites
CDP-DG(i-13:0/i-16:0); CDP-DG(i-24:0/a-17:0); CL(i-13:0/i-16:0/i-24:0/a-17:0); Coenzyme A; Cytidine monophosphate; Cytidine triphosphate; Dihydroxyacetone phosphate; Glycerol 3-phosphate; Hydrogen Ion; Isohexadecanoyl-CoA; Isotridecanoyl-CoA; LPA(i-13:0/0:0); NAD; NADH; PA(i-13:0/i-16:0); PG(i-13:0/i-16:0); PGP(i-13:0/i-16:0); Phosphate; Pyrophosphate; Water

## References
PMID 16678169, PMID 21173190, PMID 22409430, PMID 18238778, PMID 16460752, PMID 24549054, PMID 7772607, PMID 14702039, PMID 17974005